A KEGG organism pathway
Organism: Staphylococcus aureus subsp. aureus ST228/15532 (MRSA) (Prokaryotes > Bacteria > Bacilli > Staphylococcus)
The steps and any description are KEGG's general ones. This genome's genes are matched to them by orthology.

[Reactions]
Catechol => 2-Hydroxymuconate semialdehyde. Catechol + Oxygen <=> 2-Hydroxymuconate semialdehyde (R00816, EC 1.13.11.2). Catalysed by catechol 2,3-dioxygenase: SAI3T3_1018770.
Acetaldehyde => Acetyl-CoA. Acetaldehyde + CoA + NAD+ <=> Acetyl-CoA + NADH + H+ (R00228, EC 1.2.1.10). Catalysed by acetaldehyde dehydrogenase / alcohol dehydrogenase: adhE (SAI3T3_1001030).
4-Methylcatechol => 2-Hydroxy-5-methyl-cis,cis-muconic semialdehyde. 4-Methylcatechol + Oxygen <=> 2-Hydroxy-5-methyl-cis,cis-muconic semialdehyde (R05295, EC 1.13.11.2). Catalysed by catechol 2,3-dioxygenase: SAI3T3_1018770.
2,3-Dihydroxytoluene => 2-Hydroxy-6-keto-2,4-heptadienoate. 2,3-Dihydroxytoluene + Oxygen <=> 2-Hydroxy-6-keto-2,4-heptadienoate (R04089, EC 1.13.11.2). Catalysed by catechol 2,3-dioxygenase: SAI3T3_1018770.
3-Vinylcatechol => 2-Hydroxy-6-oxoocta-2,4,7-trienoate. 3-Vinylcatechol + Oxygen <=> 2-Hydroxy-6-oxoocta-2,4,7-trienoate (R05404, EC 1.13.11.2). Catalysed by catechol 2,3-dioxygenase: SAI3T3_1018770.
1-Hydroxymethylnaphthalene => 1-Naphthaldehyde. 1-Hydroxymethylnaphthalene + NAD+ <=> 1-Naphthaldehyde + NADH + H+ (R06917, EC 1.1.1.1). Catalysed by acetaldehyde dehydrogenase / alcohol dehydrogenase: adhE; alcohol dehydrogenase, propanol-preferring: SAI3T3_1004680.
(2-Naphthyl)methanol => 2-Naphthaldehyde. (2-Naphthyl)methanol + NAD+ <=> 2-Naphthaldehyde + NADH + H+ (R06927, EC 1.1.1.1). Catalysed by acetaldehyde dehydrogenase / alcohol dehydrogenase: adhE; alcohol dehydrogenase, propanol-preferring: SAI3T3_1004680.

Name of this pathway: Degradation of aromatic compounds - Staphylococcus aureus subsp. aureus ST228/15532 (MRSA)
KEGG pathway sauk01220
Class: Pathway map
